One subsystem of AGORA2 Escherichia coli C639 08, a genome-scale metabolic model of Escherichia coli C639 08, version 2.01: 3 reactions and 4 genes.

- p-Hydroxyphenylethanolamine ⇌ (4-hydroxyphenyl)acetaldehyde + Ammonium in the cytosol. Octopamine hydro-lyase (deaminating), encoded by WP_001346847.1 or ECC63908_RS07450.
- FAD + H2O + trimethylamine → FADH2 + H+ + Trimethylamine N-oxide in the cytosol. NADH:trimethylamine-N-oxide oxidoreductase, irreversible, encoded by ECC63908_RS24135 or ECC63908_RS17330.
- 2 H+ + NADH + Trimethylamine N-oxide → H2O + NAD+ + trimethylamine in the cytosol. NADH:trimethylamine-N-oxide oxidorductase, irreversible, encoded by ECC63908_RS24135 or ECC63908_RS17330.

Subsystem: Primary amine metabolism